One subsystem of Path2Models BMID000000142288, a genome-scale metabolic model of Riemerella anatipestifer RA-CH-1: 7 reactions and 5 genes.
The model assigns no subsystems; reactions are grouped by the KEGG pathway of their KEGG reaction, so a group may be only a fragment of its pathway. Arrows are two-way because the pipeline did not curate directions.

1. (5-Glutamyl)-peptide:amino-acid 5-glutamyltransferase, EC 2.3.2.2
   H2O + R-S-Glutathione <=> H(+) + R-S-Cysteinylglycine + L-glutamate  (intracellular)
   Genes: B739_1860

2. R04951, EC 3.4.11.1, 3.4.11.2, 3.4.11.23, 3.4.13.-
   H2O + R-S-Cysteinylglycine <=> S-alkyl-L-cysteine + glycine  (intracellular)
   Genes: B739_1328 or B739_1478

3. L-cysteinylglycine dipeptidase, EC 3.4.11.1, 3.4.11.2, 3.4.11.23, 3.4.13.-, 3.4.13.18, 3.4.13.3
   H2O + L-cysteinylglycine <=> glycine + L-cysteine zwitterion  (intracellular)
   Genes: B739_1328 or B739_1478

4. glutathione gamma-glutamylaminopeptidase, EC 2.3.2.2, 3.4.11.4, 3.4.19.13
   H2O + glutathione <=> L-cysteinylglycine + L-glutamate  (intracellular)
   Genes: B739_1860

5. glutathione:L-amino-acid 5-glutamyltransferase, EC 2.3.2.2
   H(+) + an L-amino acid + glutathione <=> 5-L-glutamyl amino acid + L-cysteinylglycine  (intracellular)
   Genes: B739_1860

6. glutathione:hydrogen-peroxide oxidoreductase, EC 1.11.1.9
   hydrogen peroxide + 2 glutathione <=> glutathione disulfide(2-) + 2 H2O  (intracellular)
   Genes: B739_1201

7. Isocitrate:NADP+ oxidoreductase (decarboxylating), EC 1.1.1.42
   CO(2) + 2-oxoglutarate + NADPH <=> NADP(+) + isocitrate(3-)  (intracellular)
   Genes: B739_1889

Genes: B739_1328, B739_1478, B739_1860, B739_1201, B739_1889

Subsystem: Glutathione metabolism